BPE_RA8 (Devlin-Moyer/macaw): genome-scale metabolic model of an organism or community that the file does not name
File BPE_RA8.mat in the GitHub repository Devlin-Moyer/macaw.
Generated by homology with MetaCyc database

The model has 1056 reactions, 1369 metabolites and 1202 genes. Metabolites by compartment: system 1369.

Subsystems (reactions, genes):
- Reactions with no subsystem: 318, 478
- tRNA charging: 19, 20
- palmitate biosynthesis II (bacteria and plants): 15, 10
- Bifidobacterium shunt: 10, 12
- gluconeogenesis I: 9, 11
- glycolysis I (from glucose 6-phosphate): 9, 9
- gluconeogenesis III: 9, 9
- formaldehyde assimilation III (dihydroxyacetone cycle): 9, 8
- 3-hydroxypropanoate/4-hydroxybutanate cycle: 9, 27
- folate transformations II: 9, 9
- methylaspartate cycle: 9, 13
- TCA cycle III (animals): 9, 12
- partial TCA cycle (obligate autotrophs): 9, 12
- mixed acid fermentation: 9, 11
- L-lysine biosynthesis I: 9, 10
- purine nucleobases degradation II (anaerobic): 8, 11
- heterolactic fermentation: 8, 9
- glycolysis II (from fructose 6-phosphate): 8, 8
- flavin biosynthesis I (bacteria and plants): 8, 6
- N10-formyl-tetrahydrofolate biosynthesis: 8, 9
- anhydromuropeptides recycling: 8, 9
- superpathway of pyrimidine deoxyribonucleotides de novo biosynthesis (E. coli): 8, 6
- TCA cycle V (2-oxoglutarate:ferredoxin oxidoreductase): 8, 10
- methylerythritol phosphate pathway I: 8, 7
- 3-hydroxypropanoate cycle: 8, 21
- formaldehyde assimilation I (serine pathway): 8, 8
- palmitate biosynthesis I (animals and fungi): 8, 8
- glycolysis III (from glucose): 7, 7
- Calvin-Benson-Bassham cycle: 7, 6
- molybdenum cofactor biosynthesis: 7, 8
- folate transformations I: 7, 9
- type I lipoteichoic acid biosynthesis (S. aureus): 7, 7
- pyrimidine deoxyribonucleotides de novo biosynthesis I: 7, 5
- TCA cycle II (plants and fungi): 7, 10
- TCA cycle I (prokaryotic): 7, 10
- TCA cycle IV (2-oxoglutarate decarboxylase): 7, 8
- Rubisco shunt: 7, 6
- glyoxylate assimilation: 7, 20
- methylerythritol phosphate pathway II: 7, 6
- gluconeogenesis II (Methanobacterium thermoautotrophicum): 7, 7
- reductive TCA cycle I: 7, 9
- palmitoleate biosynthesis I (from (5Z)-dodec-5-enoate): 7, 11
- flavin biosynthesis III (fungi): 6, 5
- L-histidine biosynthesis: 6, 6
- ubiquinol-8 biosynthesis (prokaryotic): 6, 5
- L-arginine biosynthesis II (acetyl cycle): 6, 8
- fatty acid beta-oxidation VI (peroxisome): 6, 5
- pyrimidine deoxyribonucleotides de novo biosynthesis III: 6, 4
- L-tryptophan biosynthesis: 6, 7
- L-isoleucine biosynthesis I (from threonine): 6, 19
- lipid IVA biosynthesis: 6, 6
- TCA cycle VII (acetate-producers): 6, 8
- glyoxylate cycle: 6, 7
- L-isoleucine biosynthesis II: 6, 18
- reductive TCA cycle II: 6, 9
- UDP-N-acetylmuramoyl-pentapeptide biosynthesis I (meso-diaminopimelate containing): 6, 6
- L-lysine biosynthesis VI: 6, 7
- L-lysine biosynthesis II: 6, 7
- 8-amino-7-oxononanoate biosynthesis I: 6, 10
- glycerol degradation to butanol: 5, 5
- superpathway of glucose and xylose degradation: 5, 6
- glycolysis IV (plant cytosol): 5, 5
- L-glutamate degradation V (via hydroxyglutarate): 5, 11
- pyruvate fermentation to hexanol (engineered): 5, 8
- pyruvate fermentation to butanoate: 5, 11
- L-citrulline biosynthesis: 5, 6
- chorismate biosynthesis from 3-dehydroquinate: 5, 5
- L-leucine degradation I: 5, 13
- L-arginine biosynthesis III (via N-acetyl-L-citrulline): 5, 7
- UDP-N-acetyl-D-glucosamine biosynthesis I: 5, 4
- pyrimidine deoxyribonucleotides biosynthesis from CTP: 5, 4
- pyrimidine deoxyribonucleotides de novo biosynthesis IV: 5, 4
- 4-amino-2-methyl-5-diphosphomethylpyrimidine biosynthesis (yeast): 5, 4
- pyridoxal 5'-phosphate salvage II (plants): 5, 2
- pyridoxal 5'-phosphate salvage I: 5, 2
- alcaligin biosynthesis: 5, 5
- inosine-5'-phosphate biosynthesis II: 5, 5
- anaerobic energy metabolism (invertebrates, cytosol): 5, 6
- C4 photosynthetic carbon assimilation cycle, PEPCK type: 5, 7
- ppGpp biosynthesis: 5, 3
- ethylene biosynthesis V (engineered): 5, 6
- TCA cycle VIII (helicobacter): 5, 6
- pentose phosphate pathway (non-oxidative branch): 5, 4
- formaldehyde assimilation II (RuMP Cycle): 5, 4
- pyridoxal 5'-phosphate biosynthesis I: 5, 5
- UMP biosynthesis I: 5, 8
- phenylacetate degradation I (aerobic): 5, 10
- C4 photosynthetic carbon assimilation cycle, NAD-ME type: 5, 5
- nicotinate degradation I: 5, 10
- tetrapyrrole biosynthesis I (from glutamate): 5, 5
- pyrimidine deoxyribonucleotides de novo biosynthesis II: 5, 5
- UDP-N-acetylmuramoyl-pentapeptide biosynthesis II (lysine-containing): 5, 5
- superpathway of 5-aminoimidazole ribonucleotide biosynthesis: 5, 5
- 5-aminoimidazole ribonucleotide biosynthesis II: 5, 5
- L-arginine biosynthesis IV (archaebacteria): 5, 6
- L-lysine biosynthesis III: 5, 6
- ADP-L-glycero-beta-D-manno-heptose biosynthesis: 5, 5
- cis-vaccenate biosynthesis: 5, 12
- glycine betaine degradation I: 4, 6
- sucrose biosynthesis I (from photosynthesis): 4, 5
- 1-butanol autotrophic biosynthesis (engineered): 4, 7
- pyruvate fermentation to butanol I: 4, 10
- L-Ndelta-acetylornithine biosynthesis: 4, 5
- L-proline biosynthesis III: 4, 5
- 2-methylcitrate cycle I: 4, 5
- L-valine degradation I: 4, 7
- L-valine biosynthesis: 4, 16
- ubiquinol-8 biosynthesis (eukaryotic): 4, 4
- norspermidine biosynthesis: 4, 4
- siroheme biosynthesis: 4, 1
- fatty acid beta-oxidation (peroxisome, yeast): 4, 4
- fatty acid beta-oxidation II (peroxisome): 4, 4
- pyrimidine deoxyribonucleotide phosphorylation: 4, 3
- inosine-5'-phosphate biosynthesis I: 4, 3
- reductive acetyl coenzyme A pathway I (homoacetogenic bacteria): 4, 4
- queuosine biosynthesis: 4, 4
- L-isoleucine biosynthesis IV: 4, 16
- L-leucine biosynthesis: 4, 10
- fatty acid beta-oxidation I: 4, 4
- L-glutamine biosynthesis III: 4, 5
- itaconate biosynthesis: 4, 6
- L-isoleucine biosynthesis III: 4, 16
- flavin biosynthesis II (archaea): 4, 5
- UDP-2,3-diacetamido-2,3-dideoxy-alpha-D-mannuronate biosynthesis: 4, 5
- nicotine degradation I (pyridine pathway): 4, 5
- thiazole biosynthesis I (facultative anaerobic bacteria): 4, 3
- guanosine ribonucleotides de novo biosynthesis: 4, 4
- L-tyrosine degradation I: 4, 4
- glycolysis V (Pyrococcus): 4, 4
- urea cycle: 4, 4
- incomplete reductive TCA cycle: 4, 5
- cholesterol degradation to androstenedione II (cholesterol dehydrogenase): 4, 8
- anaerobic energy metabolism (invertebrates, mitochondrial): 4, 7
- UMP biosynthesis II: 4, 7
- UMP biosynthesis III: 4, 7
- L-arginine biosynthesis I (via L-ornithine): 4, 5
- nicotine degradation III (VPP pathway): 4, 8
- nicotine degradation II (pyrrolidine pathway): 4, 8
- (5Z)-dodec-5-enoate biosynthesis I: 4, 10
- 5-aminoimidazole ribonucleotide biosynthesis I: 4, 4
- coenzyme A biosynthesis I (prokaryotic): 4, 3
- octanoyl-[acyl-carrier protein] biosynthesis (mitochondria, yeast): 4, 13
- adenosine ribonucleotides de novo biosynthesis: 4, 10
- purine nucleobases degradation I (anaerobic): 4, 7
- CMP-3-deoxy-D-manno-octulosonate biosynthesis: 3, 3
- crotonate fermentation (to acetate and cyclohexane carboxylate): 3, 8
- methyl tert-butyl ether degradation: 3, 5
- glutaryl-CoA degradation: 3, 8
- (R)- and (S)-3-hydroxybutanoate biosynthesis (engineered): 3, 8
- pyruvate fermentation to butanol II (engineered): 3, 8
- L-ornithine biosynthesis II: 3, 4
- L-arginine degradation I (arginase pathway): 3, 5
- L-arginine degradation VI (arginase 2 pathway): 3, 4
- L-proline biosynthesis II (from arginine): 3, 4
- 2-methylcitrate cycle II: 3, 4
- cob(II)yrinate a,c-diamide biosynthesis II (late cobalt incorporation): 3, 3
- crotonyl-CoA/ethylmalonyl-CoA/hydroxybutyryl-CoA cycle (engineered): 3, 4
- fatty acid beta-oxidation V (unsaturated, odd number, di-isomerase-dependent): 3, 2
- L-serine biosynthesis: 3, 3
- L-methionine biosynthesis I: 3, 4
- L-ornithine biosynthesis I: 3, 5
- UDP-N-acetyl-D-galactosamine biosynthesis II: 3, 4
- S-adenosyl-L-methionine cycle II: 3, 3
- ectoine biosynthesis: 3, 3
- photorespiration: 3, 5
- tetrahydrofolate biosynthesis: 3, 3
- methyl ketone biosynthesis (engineered): 3, 2
- inosine-5'-phosphate biosynthesis III: 3, 3
- superpathway of heme b biosynthesis from uroporphyrinogen-III: 3, 3
- heme b biosynthesis II (anaerobic): 3, 3
- heme b biosynthesis I (aerobic): 3, 3
- 3-methylbutanol biosynthesis (engineered): 3, 5
- factor 430 biosynthesis: 3, 1
- cob(II)yrinate a,c-diamide biosynthesis I (early cobalt insertion): 3, 1
- C4 photosynthetic carbon assimilation cycle, NADP-ME type: 3, 5
- ethylmalonyl-CoA pathway: 3, 8
- acetyl-CoA fermentation to butanoate II: 3, 9
- L-lysine fermentation to acetate and butanoate: 3, 7
- chitin degradation to ethanol: 3, 3
- ethanol degradation IV: 3, 3
- ethanol degradation II: 3, 3
- L-lysine biosynthesis V: 3, 9
- thiazole biosynthesis II (aerobic bacteria): 3, 3
- aerobic respiration I (cytochrome c): 3, 17
- aerobic respiration II (cytochrome c) (yeast): 3, 6
- Fe(II) oxidation: 3, 16
- methylglyoxal degradation I: 3, 4
- pyruvate fermentation to isobutanol (engineered): 3, 12
- pentose phosphate pathway (partial): 3, 2
- CDP-diacylglycerol biosynthesis III: 3, 3
- L-phenylalanine biosynthesis I: 3, 2
- L-phenylalanine biosynthesis III (cytosolic, plants): 3, 3
- nicotinate degradation III: 3, 4
- L-lysine degradation V: 3, 12
- bacilysin biosynthesis: 3, 2
- 5-nitroanthranilate degradation: 3, 4
- glycolate and glyoxylate degradation I: 3, 5
- Entner-Doudoroff pathway II (non-phosphorylative): 3, 3
- 3,3'-dithiodipropanoate degradation: 3, 5
- photosynthetic 3-hydroxybutanoate biosynthesis (engineered): 3, 5
- poly(ribitol phosphate) wall teichoic acid biosynthesis II (S. aureus): 3, 3
- poly(glycerol phosphate) wall teichoic acid biosynthesis: 3, 3
- pyruvate decarboxylation to acetyl CoA: 3, 4
- phosphinothricin tripeptide biosynthesis: 3, 3
- gallate degradation III (anaerobic): 3, 8
- thiamine salvage IV (yeast): 3, 3
- thiamine formation from pyrithiamine and oxythiamine (yeast): 3, 3
- unsaturated, even numbered fatty acid beta-oxidation: 3, 3
- dTDP-L-rhamnose biosynthesis I: 3, 4
- jasmonic acid biosynthesis: 3, 1
- spermidine biosynthesis II: 3, 3
- purine deoxyribonucleosides salvage: 3, 2
- sucrose biosynthesis II: 3, 4
- sucrose degradation II (sucrose synthase): 3, 4
- cholesterol degradation to androstenedione I (cholesterol oxidase): 3, 6
- fatty acid elongation -- saturated: 3, 10
- stellatic acid biosynthesis: 3, 1
- coenzyme A biosynthesis II (eukaryotic): 3, 3
- fatty acid biosynthesis initiation I: 3, 4
- biotin-carboxyl carrier protein assembly: 3, 4
- L-proline biosynthesis I: 3, 3
- superpathway of fermentation (Chlamydomonas reinhardtii): 3, 4
- L-tryptophan degradation XI (mammalian, via kynurenine): 3, 3
- L-tryptophan degradation I (via anthranilate): 3, 3
- (5Z)-dodec-5-enoate biosynthesis II: 3, 10
- androstenedione degradation: 3, 4
- UTP and CTP de novo biosynthesis: 3, 3
- cardiolipin biosynthesis III: 3, 3
- cardiolipin biosynthesis I: 3, 6
- L-serine degradation: 2, 3
- flavin biosynthesis IV (mammalian): 2, 1
- CMP-8-amino-3,8-dideoxy-D-manno-octulosonate biosynthesis: 2, 2
- 8-amino-7-oxononanoate biosynthesis III: 2, 3
- bile acid biosynthesis, neutral pathway: 2, 2
- 2-methylpropene degradation: 2, 4
- L-ornithine degradation II (Stickland reaction): 2, 3
- L-alanine biosynthesis I: 2, 6
- L-methionine biosynthesis III: 2, 2
- phosphopantothenate biosynthesis I: 2, 2
- ketogenesis: 2, 6
- 3-oxoadipate degradation: 2, 5
- UDP-N-acetyl-D-glucosamine biosynthesis II: 2, 2
- L-methionine biosynthesis II: 2, 3
- L-arginine degradation IX (arginine:pyruvate transaminase pathway): 2, 2
- L-arginine degradation VIII (arginine oxidase pathway): 2, 2
- trans-zeatin biosynthesis: 2, 1
- cis-genanyl-CoA degradation: 2, 3
- glycerophosphodiester degradation: 2, 2
- D-arabinose degradation III: 2, 4
- putrebactin biosynthesis: 2, 2
- formate assimilation into 5,10-methylenetetrahydrofolate: 2, 2
- polymyxin resistance: 2, 2
- 4-hydroxy-2(1H)-quinolone biosynthesis: 2, 4
- 2-heptyl-3-hydroxy-4(1H)-quinolone biosynthesis: 2, 4
- beta-alanine biosynthesis II: 2, 10
- L-alanine degradation I: 2, 5
- glyphosate degradation III: 2, 2
- aminomethylphosphonate degradation: 2, 2
- proline to cytochrome bo oxidase electron transfer: 2, 8
- L-methionine degradation II: 2, 2
- hypoglycin biosynthesis: 2, 3
- L-threonine degradation I: 2, 3
- polyhydroxybutanoate biosynthesis: 2, 7
- ketolysis: 2, 4
- peptidoglycan maturation (meso-diaminopimelate containing): 2, 2
- ethanol degradation III: 2, 2
- hypotaurine degradation: 2, 2
- CMP phosphorylation: 2, 2
- L-isoleucine degradation I: 2, 5
- glycerol degradation I: 2, 2
- NAD salvage pathway I: 2, 2
- pyridine nucleotide cycling (plants): 2, 2
- aerobic respiration III (alternative oxidase pathway): 2, 14
- NADH to cytochrome bo oxidase electron transfer I: 2, 19
- NADH to cytochrome bd oxidase electron transfer I: 2, 15
- NAD/NADH phosphorylation and dephosphorylation: 2, 13
- D-lactate to cytochrome bo oxidase electron transfer: 2, 8
- NADH to cytochrome bo oxidase electron transfer II: 2, 8
- succinate to cytochrome bo oxidase electron transfer: 2, 9
- 2-chloroacrylate degradation I: 2, 3
- succinate to cytochrome bd oxidase electron transfer: 2, 5
- NADH to cytochrome bd oxidase electron transfer II: 2, 4
- NAD/NADP-NADH/NADPH mitochondrial interconversion (yeast): 2, 2
- candicidin biosynthesis: 2, 3
- nitroglycerin degradation: 2, 1
- CDP-diacylglycerol biosynthesis II: 2, 2
- CDP-diacylglycerol biosynthesis I: 2, 2
- L-tyrosine biosynthesis I: 2, 2
- 4-hydroxybenzoate biosynthesis I (eukaryotes): 2, 2
- L-tyrosine biosynthesis II: 2, 2
- NAD phosphorylation and dephosphorylation: 2, 2
- NAD phosphorylation and transhydrogenation: 2, 2
- 4-ethylphenol degradation (anaerobic): 2, 3
- CO2 fixation into oxaloacetate (anaplerotic): 2, 2
- N-end rule pathway II (prokaryotic): 2, 1
- L-aspartate degradation II: 2, 2
- L-lysine degradation II (L-pipecolate pathway): 2, 9
- putrescine biosynthesis IV: 2, 2
- NAD biosynthesis from 2-amino-3-carboxymuconate semialdehyde: 2, 2
- NAD biosynthesis I (from aspartate): 2, 2
- Methanobacterium thermoautotrophicum biosynthetic metabolism: 2, 2
- gentisate degradation I: 2, 2
- L-glutamate degradation IV: 2, 4
- neurosporene biosynthesis: 2, 1
- trans-lycopene biosynthesis II (plants): 2, 1
- di-trans,poly-cis-undecaprenyl phosphate biosynthesis: 2, 2
- D-glucarate degradation I: 2, 2
- D-galactarate degradation I: 2, 2
- teichuronic acid biosynthesis (B. subtilis 168): 2, 3
- homotaurine degradation: 2, 4
- cyclohexanol degradation: 2, 2
- 4-aminobutanoate degradation III: 2, 4
- bis(guanylyl molybdenum cofactor) biosynthesis: 2, 1
- NAD salvage pathway II: 2, 2
- pyruvate fermentation to acetate V: 2, 5
- lipoate salvage I: 2, 1
- pyruvate fermentation to (S)-acetoin: 2, 11
- L-methionine degradation I (to L-homocysteine): 2, 2
- superpathway of glyoxylate cycle and fatty acid degradation: 2, 2
- pyruvate fermentation to propanoate I: 2, 2
- pyruvate fermentation to acetate II: 2, 5
- L-cysteine biosynthesis I: 2, 2
- poly(ribitol phosphate) wall teichoic acid biosynthesis I (B. subtilis): 2, 2
- docosahexaenoate biosynthesis III (6-desaturase, mammals): 2, 1
- (4Z,7Z,10Z,13Z,16Z)-docosa-4,7,10,13,16-pentaenoate biosynthesis (6-desaturase): 2, 1
- phosalacine biosynthesis: 2, 2
- reactive oxygen species degradation: 2, 4
- superoxide radicals degradation: 2, 4
- hydroxymethylpyrimidine salvage: 2, 2
- grixazone biosynthesis: 2, 2
- L-homoserine biosynthesis: 2, 2
- phytate degradation I: 2, 3
- pyrimidine deoxyribonucleotides dephosphorylation: 2, 2
- UDP-N-acetyl-alpha-D-galactosaminuronate biosynthesis: 2, 4
- L-arabinose degradation IV: 2, 2
- xylose degradation IV: 2, 2
- glycolate and glyoxylate degradation II: 2, 4
- starch biosynthesis: 2, 3
- sucrose degradation IV (sucrose phosphorylase): 2, 3
- UDP-alpha-D-glucose biosynthesis I: 2, 3
- benzoate biosynthesis I (CoA-dependent, beta-oxidative): 2, 2
- peptidoglycan biosynthesis I (meso-diaminopimelate containing): 2, 2
- 2,4-dinitrotoluene degradation: 2, 2
- GDP-mannose biosynthesis: 2, 3
- Kdo transfer to lipid IVA I: 2, 1
- methyl phomopsenoate biosynthesis: 2, 1
- thiamine diphosphate biosynthesis II (Bacillus): 2, 2
- thiamine salvage II: 2, 2
- lyngbyatoxin biosynthesis: 2, 3
- ethylene biosynthesis III (microbes): 2, 5
- benzoyl-CoA degradation III (anaerobic): 2, 3
- gamma-glutamyl cycle: 2, 4
- nitric oxide biosynthesis II (mammals): 2, 2
- lipoate biosynthesis and incorporation I: 2, 2
- trans, trans-farnesyl diphosphate biosynthesis: 2, 1
- all-trans-farnesol biosynthesis: 2, 1
- bisabolene biosynthesis (engineered): 2, 1
- Entner-Doudoroff pathway III (semi-phosphorylative): 2, 2
- 4-amino-2-methyl-5-diphosphomethylpyrimidine biosynthesis: 2, 2
- arsenate detoxification I (glutaredoxin): 2, 1
- 3,8-divinyl-chlorophyllide a biosynthesis I (aerobic, light-dependent): 2, 2
- 3,8-divinyl-chlorophyllide a biosynthesis III (aerobic, light independent): 2, 2
- 3,8-divinyl-chlorophyllide a biosynthesis II (anaerobic): 2, 2
- acetylene degradation: 2, 3
- nicotinate degradation II: 2, 4
- aromatic biogenic amine degradation (bacteria): 2, 1
- glycine cleavage: 2, 2
- superpathway of fatty acid biosynthesis initiation (E. coli): 2, 5
- fatty acid biosynthesis initiation II: 2, 5
- 5-hydroxymethylfurfural degradation: 2, 2
- sulfate reduction III (assimilatory): 2, 2
- sulfate reduction II (assimilatory): 2, 2
- 2-oxoglutarate decarboxylation to succinyl-CoA: 2, 2
- lipoate biosynthesis and incorporation II: 2, 2
- 6-hydroxymethyl-dihydropterin diphosphate biosynthesis III (Chlamydia): 2, 2
- coenzyme M biosynthesis I: 2, 2
- 4-aminobutanoate degradation V: 2, 4
- succinate fermentation to butanoate: 2, 3
- mycolate biosynthesis: 2, 2
- cyanurate degradation: 2, 2
- 3,3'-thiodipropanoate degradation: 2, 9
- biotin biosynthesis from 8-amino-7-oxononanoate I: 2, 2
- formaldehyde oxidation II (glutathione-dependent): 2, 2
- propanoyl-CoA degradation II: 2, 10
- CMP-legionaminate biosynthesis I: 2, 2
- sitosterol degradation to androstenedione: 2, 5
- 3-dimethylallyl-4-hydroxybenzoate biosynthesis: 2, 1
- cardiolipin biosynthesis II: 2, 2
- phosphatidylglycerol biosynthesis I (plastidic): 2, 2
- phosphatidylglycerol biosynthesis II (non-plastidic): 2, 2
- 3-hydroxy-4-methyl-anthranilate biosynthesis II: 2, 2
- 3-hydroxy-4-methyl-anthranilate biosynthesis I: 2, 2
- L-tryptophan degradation to 2-amino-3-carboxymuconate semialdehyde: 2, 2
- iso-bile acids biosynthesis II: 2, 1
- toluene degradation to benzoyl-CoA (anaerobic): 2, 4
- dTDP-L-daunosamine biosynthesis: 2, 3
- dTDP-4-O-demethyl-beta-L-noviose biosynthesis: 2, 3
- 3-dehydroquinate biosynthesis I: 2, 2
- 2-acetamido-4-amino-2,4,6-trideoxy-alpha-D-galactosyl-diphospho-ditrans,octacis-undecaprenol biosynthesis: 2, 2
- urea degradation I: 2, 1
- L-ascorbate biosynthesis VI (engineered pathway): 2, 3
- L-cysteine degradation II: 2, 4
- tetrapyrrole biosynthesis II (from glycine): 2, 2
- roseoflavin biosynthesis: 1, 1
- 5,6-dimethylbenzimidazole biosynthesis I (aerobic): 1, 1
- leukotriene biosynthesis: 1, 1
- diethylphosphate degradation: 1, 1
- protocatechuate degradation II (ortho-cleavage pathway): 1, 1
- catechol degradation to beta-ketoadipate: 1, 1
- L-valine degradation II: 1, 4
- N6-L-threonylcarbamoyladenosine37-modified tRNA biosynthesis: 1, 3
- 4-nitrophenol degradation II: 1, 1
- 2,4,5-trichlorophenoxyacetate degradation: 1, 1
- L-methionine salvage from L-homocysteine: 1, 1
- dapdiamides biosynthesis: 1, 1
- mevalonate degradation: 1, 3
- ascorbate recycling (cytosolic): 1, 1
- ascorbate glutathione cycle: 1, 1
- trans-4-hydroxy-L-proline degradation I: 1, 1
- (S,S)-butanediol degradation: 1, 2
- (S,S)-butanediol biosynthesis: 1, 2
- fumigaclavine biosynthesis: 1, 1
- sulfur reduction I: 1, 1
- 4-toluenesulfonate degradation I: 1, 1
- S-adenosyl-L-methionine cycle I: 1, 1
- L-arginine degradation XII: 1, 1
- L-arginine degradation X (arginine monooxygenase pathway): 1, 1
- phosphatidate metabolism, as a signaling molecule: 1, 1
- terephthalate degradation: 1, 1
- octaprenyl diphosphate biosynthesis: 1, 1
- nitrilotriacetate degradation: 1, 1
- aurachin A, B, C and D biosynthesis: 1, 1
- aurachin RE biosynthesis: 1, 1
- anthranilate degradation II (aerobic): 1, 1
- anthranilate degradation III (anaerobic): 1, 1
- tuberonate glucoside biosynthesis: 1, 1
- oleandomycin activation/inactivation: 1, 3
- betalamic acid biosynthesis: 1, 1
- adenine and adenosine salvage I: 1, 1
- adenine salvage: 1, 1
- adenine and adenosine salvage II: 1, 1
- protein N-glycosylation (bacterial): 1, 2
- acrylate degradation: 1, 1
- pyrimidine nucleobases salvage I: 1, 1
- L-cysteine biosynthesis III (from L-homocysteine): 1, 1
- mevalonate pathway III (archaea): 1, 3
- mevalonate pathway I: 1, 3
- isoprene biosynthesis II (engineered): 1, 3
- isopropanol biosynthesis (engineered): 1, 3
- pyruvate fermentation to acetone: 1, 3
- mevalonate pathway II (archaea): 1, 3
- acetoacetate degradation (to acetyl CoA): 1, 3
- NADH repair: 1, 1
- hopanoid biosynthesis (bacteria): 1, 1
- L-asparagine biosynthesis III (tRNA-dependent): 1, 5
- acetate conversion to acetyl-CoA: 1, 1
- FR-900098 and FR-33289 antibiotics biosynthesis: 1, 1
- L-isoleucine biosynthesis V: 1, 4
- L-isoleucine degradation II: 1, 4
- S-methyl-5-thio-alpha-D-ribose 1-phosphate degradation: 1, 1
- muropeptide degradation: 1, 2
- glycerol-3-phosphate shuttle: 1, 1
- arsenite oxidation I (respiratory): 1, 3
- glycerol-3-phosphate to cytochrome bo oxidase electron transfer: 1, 7
- pyruvate to cytochrome bo oxidase electron transfer: 1, 7
- thiosulfate oxidation I (to tetrathionate): 1, 1
- nitrate reduction VIIIb (dissimilatory): 1, 1
- formate to nitrite electron transfer: 1, 1
- formate to trimethylamine N-oxide electron transfer: 1, 1
- formate to dimethyl sulfoxide electron transfer: 1, 1
- nitrate reduction III (dissimilatory): 1, 1
- pyruvate to cytochrome bd oxidase electron transfer: 1, 3
- adenosine nucleotides degradation III: 1, 1
- L-alanine biosynthesis III: 1, 1
- p-cymene degradation to p-cumate: 1, 1
- 2-aminoethylphosphonate degradation I: 1, 1
- atromentin biosynthesis: 1, 1
- L-tyrosine degradation IV (to 4-methylphenol): 1, 1
- L-tyrosine degradation III: 1, 1
- (S)-reticuline biosynthesis I: 1, 1
- 4-hydroxyphenylpyruvate biosynthesis: 1, 1
- rosmarinic acid biosynthesis I: 1, 1
- L-tyrosine degradation II: 1, 1
- sucrose degradation V (sucrose alpha-glucosidase): 1, 1
- 1,4-dihydroxy-2-naphthoate biosynthesis: 1, 1
- cyanate degradation: 1, 1
- L-aspartate degradation I: 1, 1
- L-asparagine degradation III (mammalian): 1, 1
- L-aspartate biosynthesis: 1, 1
- L-glutamate degradation II: 1, 1
- L-histidine degradation II: 1, 1
- L-pipecolate biosynthesis: 1, 2
- L-arginine degradation VII (arginase 3 pathway): 1, 1
- superpathway of nicotine biosynthesis: 1, 1
- nicotine biosynthesis: 1, 1
- 4-aminobutanoate degradation IV: 1, 2
- 2-amino-3-hydroxycyclopent-2-enone biosynthesis: 1, 1
- trans-lycopene biosynthesis I (bacteria): 1, 1
- 2-O-alpha-mannosyl-D-glycerate degradation: 1, 1
- UDP-N-acetyl-D-galactosamine biosynthesis I: 1, 2
- L-phenylalanine degradation III: 1, 1
- L-phenylalanine degradation II (anaerobic): 1, 1
- 4-aminobenzoate biosynthesis: 1, 1
- nylon-6 oligomer degradation: 1, 1
- trehalose biosynthesis V: 1, 1
- ectoine degradation: 1, 1
- L-homocysteine biosynthesis: 1, 1
- pyruvate fermentation to acetate VI: 1, 2
- lipoate salvage II: 1, 1
- putrescine degradation II: 1, 3
- jadomycin biosynthesis: 1, 1
- limonene degradation III (to perillate): 1, 3
- plastoquinol-9 biosynthesis I: 1, 1
- vitamin E biosynthesis (tocopherols): 1, 1
- 2'-deoxymugineic acid phytosiderophore biosynthesis: 1, 1
- S-adenosyl-L-methionine biosynthesis: 1, 1
- ethylene biosynthesis I (plants): 1, 1
- ethylene glycol degradation: 1, 1
- citronellol degradation: 1, 1
- nitrate reduction V (assimilatory): 1, 2
- nitrate reduction VI (assimilatory): 1, 2
- L-glutamate biosynthesis III: 1, 2
- gallate degradation II: 1, 1
- gallate degradation I: 1, 1
- methylgallate degradation: 1, 1
- protocatechuate degradation I (meta-cleavage pathway): 1, 1
- menaquinol-8 biosynthesis: 1, 1
- superpathway of glycolysis, pyruvate dehydrogenase, TCA, and glyoxylate bypass: 1, 3
- type IV lipoteichoic acid biosynthesis (S. pneumoniae): 1, 1
- D-malate degradation: 1, 1
- homocysteine and cysteine interconversion: 1, 2
- 2,4-dichlorophenoxyacetate  degradation: 1, 1
- methanol oxidation to formaldehyde IV: 1, 1
- 3-hydroxy-L-homotyrosine biosynthesis: 1, 1
- 4-sulfocatechol degradation: 1, 1
- gallate biosynthesis: 1, 1
- quinate degradation II: 1, 1
- quinate degradation I: 1, 1
- guanosine deoxyribonucleotides de novo biosynthesis I: 1, 1
- guanosine deoxyribonucleotides de novo biosynthesis II: 1, 1
- creatinine degradation I: 1, 2
- creatinine degradation II: 1, 2
- folate polyglutamylation: 1, 1
- glycine betaine degradation II (mammalian): 1, 1
- glycine biosynthesis I: 1, 1
- 4-methylcatechol degradation (ortho cleavage): 1, 1
- D-galactose degradation I (Leloir pathway): 1, 2
- glucose and glucose-1-phosphate degradation: 1, 2
- D-galactose degradation V (Leloir pathway): 1, 2
- glycogen degradation II: 1, 2
- streptomycin biosynthesis: 1, 2
- starch degradation III: 1, 2
- starch degradation V: 1, 2
- trehalose degradation V: 1, 2
- glycogen biosynthesis I (from ADP-D-Glucose): 1, 2
- GDP-glucose biosynthesis: 1, 2
- glycogen degradation I: 1, 2
- 1,5-anhydrofructose degradation: 1, 1
- sorbitol biosynthesis I: 1, 1
- formaldehyde oxidation I: 1, 1
- sucrose degradation III (sucrose invertase): 1, 1
- 1,3-propanediol biosynthesis (engineered): 1, 1
- sucrose biosynthesis III: 1, 1
- chitin biosynthesis: 1, 1
- L-proline degradation: 1, 2
- ethylene biosynthesis II (microbes): 1, 2
- Kdo transfer to lipid IVA II: 1, 1
- paspaline biosynthesis: 1, 1
- ophiobolin F biosynthesis: 1, 1
- fusicoccin A biosynthesis: 1, 1
- brassicicene C biosynthesis: 1, 1
- geranylgeranyl diphosphate biosynthesis: 1, 1
- plaunotol biosynthesis: 1, 1
- thiamine diphosphate biosynthesis III (Staphylococcus): 1, 1
- manganese oxidation II: 1, 1
- thiamine salvage I: 1, 1
- thiamine diphosphate biosynthesis I (E. coli): 1, 1
- cardenolide biosynthesis: 1, 2
- L-threonine biosynthesis: 1, 1
- acyl-CoA hydrolysis: 1, 1
- taurine degradation I: 1, 1
- L-homomethionine biosynthesis: 1, 2
- dimethylsulfoniopropanoate biosynthesis III (algae): 1, 2
- salicortin biosynthesis: 1, 1
- anaerobic aromatic compound degradation (Thauera aromatica): 1, 1
- tetrahydroxyxanthone biosynthesis (from benzoate): 1, 1
- benzoate degradation II (aerobic and anaerobic): 1, 1
- (3R)-linalool biosynthesis: 1, 1
- viridicatumtoxin biosynthesis: 1, 1
- ipsdienol biosynthesis: 1, 1
- linalool biosynthesis I: 1, 1
- (3S)-linalool biosynthesis: 1, 1
- geranyl diphosphate biosynthesis: 1, 1
- mono-trans, poly-cis decaprenyl phosphate biosynthesis: 1, 1
- ferrichrome A biosynthesis: 1, 1
- bacterial bioluminescence: 1, 1
- L-cysteine degradation III: 1, 1
- ergothioneine biosynthesis II (fungi): 1, 1
- ergothioneine biosynthesis I (bacteria): 1, 1
- fatty acid biosynthesis (plant mitochondria): 1, 1
- 2-aminoethylphosphonate degradation III: 1, 1
- methylglyoxal degradation VI: 1, 1
- bacillithiol biosynthesis: 1, 1
- glutathione degradation (DUG pathway - yeast): 1, 2
- tetrahydrofolate salvage from 5,10-methenyltetrahydrofolate: 1, 2
- L-histidine degradation III: 1, 2
- trans-cinnamoyl-CoA biosynthesis: 1, 1
- salicylate glucosides biosynthesis II: 1, 2
- salicylate degradation II: 1, 2
- aniline degradation: 1, 1
- L-alanine degradation II (to D-lactate): 1, 1
- L-alanine degradation III: 1, 1
- L-alanine biosynthesis II: 1, 1
- palmitoleate biosynthesis II (plants and bacteria): 1, 1
- pyruvate fermentation to propanoate II (acrylate pathway): 1, 3
- heme b biosynthesis IV (Gram-positive bacteria): 1, 1
- methanogenesis from acetate: 1, 2
- pyruvate fermentation to acetate IV: 1, 2
- acetate formation from acetyl-CoA I: 1, 2
- glutaminyl-tRNAgln biosynthesis via transamidation: 1, 8
- dopamine degradation: 1, 1
- fatty acid biosynthesis initiation III: 1, 4
- poly(3-O-beta-D-glucopyranosyl-N-acetylgalactosamine 1-phosphate) wall teichoic acid biosynthesis: 1, 1
- beta-D-galactosaminyl-(1rarr3)-N-acetyl-alpha-D-galactosamine biosynthesis: 1, 1
- Escherichia coli serotype O86 O-antigen biosynthesis: 1, 1
- enterobacterial common antigen biosynthesis: 1, 1
- L-lysine degradation X: 1, 3
- L-lysine degradation IV: 1, 3
- pyruvate fermentation to (R)-acetoin I: 1, 9
- pyruvate fermentation to  (R)-acetoin II: 1, 9
- pentachlorophenol degradation: 1, 1
- leucine degradation IV: 1, 5
- L-leucine degradation III: 1, 5
- jasmonoyl-L-isoleucine inactivation: 1, 4
- hydrogen production VI: 1, 1
- hydrogen production VIII: 1, 1
- L-glutamate degradation VII (to butanoate): 1, 1
- hydrogen production III: 1, 1
- cyanide detoxification II: 1, 1
- sulfate reduction I (assimilatory): 1, 1
- glycine biosynthesis IV: 1, 1
- L-threonine degradation IV: 1, 1
- ubiquinol-10 biosynthesis (eukaryotic): 1, 1
- ubiquinol-10 biosynthesis (prokaryotic): 1, 1
- lipoate biosynthesis and incorporation III (Bacillus): 1, 1
- sulfoacetate degradation: 1, 1
- L-lysine biosynthesis IV: 1, 7
- L-lysine degradation XI (mammalian): 1, 7
- trehalose biosynthesis IV: 1, 1
- 6-hydroxymethyl-dihydropterin diphosphate biosynthesis V (Pyrococcus): 1, 1
- 6-hydroxymethyl-dihydropterin diphosphate biosynthesis IV (Plasmodium): 1, 1
- 6-hydroxymethyl-dihydropterin diphosphate biosynthesis I: 1, 1
- 6-hydroxymethyl-dihydropterin diphosphate biosynthesis II (Methanocaldococcus): 1, 1
- acetoin degradation: 1, 2
- sulfate reduction V (dissimilatory, to thiosulfate): 1, 1
- sulfate reduction IV (dissimilatory, to hydrogen sufide)): 1, 1
- sulfate activation for sulfonation: 1, 1
- sulfite oxidation III: 1, 1
- mercaptosuccinate degradation: 1, 1
- flavonoid biosynthesis: 1, 1
- 6-gingerol analog biosynthesis (engineered): 1, 1
- phenylpropanoid biosynthesis: 1, 1
- coumarins biosynthesis (engineered): 1, 1
- naringenin biosynthesis (engineered): 1, 1
- 4-coumarate degradation (anaerobic): 1, 1
- umbelliferone biosynthesis: 1, 1
- 4-hydroxybenzoate biosynthesis V: 1, 1
- phaselate biosynthesis: 1, 1
- xanthohumol biosynthesis: 1, 1
- benzoyl-CoA degradation I (aerobic): 1, 1
- DIBOA-glucoside biosynthesis: 1, 1
- myo-inositol degradation I: 1, 1
- putrescine biosynthesis II: 1, 1
- spermidine biosynthesis III: 1, 1
- putrescine biosynthesis I: 1, 1
- arginine dependent acid resistance: 1, 1
- L-arginine degradation IV (arginine decarboxylase/agmatine deiminase pathway): 1, 1
- L-arginine degradation III (arginine decarboxylase/agmatinase pathway): 1, 1
- mandelate degradation I: 1, 2
- [2Fe-2S] iron-sulfur cluster biosynthesis: 1, 1
- D-galactarate degradation II: 1, 2
- D-glucarate degradation II: 1, 2
- D-glucuronate degradation II: 1, 2
- D-galacturonate degradation II: 1, 2
- xylose degradation III: 1, 2
- trans-4-hydroxy-L-proline degradation II: 1, 2
- methylamine degradation II: 1, 1
- heme a biosynthesis: 1, 1
- meso-butanediol biosynthesis I: 1, 2
- Kdo8N transfer to lipid IVA: 1, 1
- L-glutamate degradation VI (to pyruvate): 1, 2
- glycolate and glyoxylate degradation III: 1, 3
- acridone alkaloid biosynthesis: 1, 3
- L-selenocysteine biosynthesis II (archaea and eukaryotes): 1, 1
- L-selenocysteine biosynthesis I (bacteria): 1, 1
- stachyose degradation: 1, 1
- juvenile hormone III biosynthesis I: 1, 1
- thioredoxin pathway: 1, 1
- indole-3-acetate biosynthesis II: 1, 2
- indolmycin biosynthesis: 1, 2
- indole-3-acetate biosynthesis I: 1, 2
- 2-oxoisovalerate decarboxylation to isobutanoyl-CoA: 1, 1
- putrescine degradation V: 1, 1
- UTP and CTP dephosphorylation I: 1, 1
- UTP and CTP dephosphorylation II: 1, 1
- biotin biosynthesis from 8-amino-7-oxononanoate II: 1, 1
- 4-toluenecarboxylate degradation: 1, 1
- carbon tetrachloride degradation II: 1, 1
- fermentation to 2-methylbutanoate: 1, 1
- L-phenylalanine degradation I (aerobic): 1, 1
- UDP-alpha-D-glucuronate biosynthesis (from UDP-glucose): 1, 1
- 3,6-anhydro-alpha-L-galactopyranose degradation: 1, 1
- 4-deoxy-L-threo-hex-4-enopyranuronate degradation: 1, 1
- L-citrulline degradation: 1, 1
- 4-aminobutanoate degradation II: 1, 2
- GABA shunt: 1, 2
- 4-aminobutanoate degradation I: 1, 2
- ornithine lipid biosynthesis: 1, 1
- L-lactaldehyde degradation (anaerobic): 1, 1
- penicillin G and penicillin V biosynthesis: 1, 3
- phenylacetate degradation II (anaerobic): 1, 3
- L-phenylalanine degradation IV (mammalian, via side chain): 1, 3
- 4-nitrobenzoate degradation: 1, 1
- 4-chloro-2-methylphenoxyacetate degradation: 1, 1
- gamma-resorcylate degradation I: 1, 1
- gamma-resorcylate degradation II: 1, 1
- ubiquinol-9 biosynthesis (prokaryotic): 1, 1
- ubiquinol-9 biosynthesis (eukaryotic): 1, 1
- oleate biosynthesis IV (anaerobic): 1, 1
- inosine 5'-phosphate degradation: 1, 1
- adenosine nucleotides degradation I: 1, 1
- methylthiopropanoate degradation I (cleavage): 1, 1
- 2,5-xylenol and 3,5-xylenol degradation: 1, 2
- rosmarinic acid biosynthesis II: 1, 1
- dTDP-D-ravidosamine and dTDP-4-acetyl-D-ravidosamine biosynthesis: 1, 2
- dTDP-beta-L-digitoxose biosynthesis: 1, 2
- dTDP-D-forosamine biosynthesis: 1, 2
- dTDP-D-olivose, dTDP-D-oliose and dTDP-D-mycarose biosynthesis: 1, 2
- dTDP-L-olivose biosynthesis: 1, 2
- dTDP-L-megosamine biosynthesis: 1, 2
- dTDP-beta-L-4-epi-vancosamine biosynthesis: 1, 2
- dTDP-N-acetylthomosamine biosynthesis: 1, 2
- dTDP-D-desosamine biosynthesis: 1, 2
- dTDP-L-mycarose biosynthesis: 1, 2
- dTDP-6-deoxy-alpha-D-allose biosynthesis: 1, 2
- dTDP-alpha-D-mycaminose biosynthesis: 1, 2
- dTDP-3-acetamido-3,6-dideoxy-alpha-D-glucose biosynthesis: 1, 2
- dTDP-N-acetylviosamine biosynthesis: 1, 2
- dTDP-D-beta-fucofuranose biosynthesis: 1, 2
- dTDP-L-rhamnose biosynthesis II: 1, 2
- dTDP-3-acetamido-alpha-D-fucose biosynthesis: 1, 2
- formate oxidation to CO2: 1, 1
- oxalate degradation III: 1, 1
- (Kdo)2-lipid A biosynthesis I: 1, 1
- superpathway of (Kdo)2-lipid A biosynthesis: 1, 1
- ethylbenzene degradation (anaerobic): 1, 2
- arsenate detoxification II (glutaredoxin): 1, 1
- sulfur oxidation IV (intracellular sulfur): 1, 1
- D-cycloserine biosynthesis: 1, 1
- seleno-amino acid biosynthesis: 1, 1
- daunorubicin biosynthesis: 1, 1
- aclacinomycin biosynthesis: 1, 1
- glycine biosynthesis II: 1, 1
- 4-hydroxymandelate degradation: 1, 2
- taurine degradation IV: 1, 2
- mithramycin biosynthesis: 1, 1
- guanylyl molybdenum cofactor biosynthesis: 1, 1
- CDP-4-dehydro-3,6-dideoxy-D-glucose biosynthesis: 1, 2
- adenosine deoxyribonucleotides de novo biosynthesis: 1, 1
- adenosine deoxyribonucleotides de novo biosynthesis II: 1, 1
- protein O-glycosylation (bacterial): 1, 1
- ammonia assimilation cycle I: 1, 2
- L-glutamate biosynthesis IV: 1, 2
- ketogluconate metabolism: 1, 2
- UDP-yelosamine biosynthesis: 1, 1
- UDP-N-acetyl-alpha-D-fucosamine biosynthesis: 1, 1
- UDP-N,N'-diacetylbacillosamine biosynthesis: 1, 1
- UDP-N-acetyl-alpha-D-quinovosamine biosynthesis: 1, 1
- L-lactaldehyde degradation (aerobic): 1, 1
- glycocholate metabolism (bacteria): 1, 1
- sulfoquinovosyl diacylglycerol biosynthesis: 1, 1
- phospholipid remodeling (phosphatidylethanolamine, yeast): 1, 1
- sulfolactate degradation I: 1, 1
- pyrimidine deoxyribonucleosides salvage: 1, 1
- tunicamycin biosynthesis: 1, 1
- acetate formation from acetyl-CoA III (succinate): 1, 1
- polyhydroxydecanoate biosynthesis: 1, 1
- suberin monomers biosynthesis: 1, 1
- ferulate degradation: 1, 1
- cis-zeatin biosynthesis: 1, 1
- furfural degradation: 1, 1
- fatty acid beta-oxidation III (unsaturated, odd number): 1, 1
- thiamine diphosphate biosynthesis IV (eukaryotes): 1, 1
- naphthalene degradation (aerobic): 1, 1
- preQ0 biosynthesis: 1, 1
- NAD/NADP-NADH/NADPH cytosolic interconversion (yeast): 1, 1
- (R)-cysteate degradation: 1, 1
- L-arginine degradation II (AST pathway): 1, 2
- GDP-D-glycero-alpha-D-manno-heptose biosynthesis: 1, 1
- Lipid A-core biosynthesis: 1, 1
- methanofuran biosynthesis: 1, 1
- detoxification of reactive carbonyls in chloroplasts: 1, 2
- methylglyoxal degradation III: 1, 2
- rutin degradation: 1, 1
- uracil degradation III: 1, 3
- PRPP biosynthesis I: 1, 1
- glutathione biosynthesis: 1, 1
- acetaldehyde biosynthesis I: 1, 1
- pyruvate fermentation to ethanol III: 1, 1
- pyruvate fermentation to ethanol II: 1, 1
- pyruvate fermentation to ethanol I: 1, 1
- ethanol degradation I: 1, 1
- urea degradation II: 1, 3
- glutathione-glutaredoxin redox reactions: 1, 1
- glutathione-peroxide redox reactions: 1, 1
- CMP-2-keto-3-deoxy-D-glycero-D-galacto-nononate biosynthesis: 1, 1
- indole-3-acetate degradation: 1, 1
- anthranilate degradation I (aerobic): 1, 1
- 2-nitrobenzoate degradation II: 1, 1
- salidroside biosynthesis: 1, 1
- D-serine degradation: 1, 1
- L-tryptophan degradation II (via pyruvate): 1, 1
- glucose degradation (oxidative): 1, 1
- beta-(1,4)-mannan degradation: 1, 2
- L-ascorbate biosynthesis I (L-galactose pathway): 1, 2
- beta-1,4-D-mannosyl-N-acetyl-D-glucosamine degradation: 1, 2
- salinosporamide A biosynthesis: 1, 1
- L-tyrosine biosynthesis III: 1, 1
- L-phenylalanine biosynthesis II: 1, 1